Fatty acid oxidation in Escherichia coli P0299438 9
Subsystem of AGORA2 Escherichia coli P0299438 9, a genome-scale metabolic model of Escherichia coli P0299438 9, version 2.01. It holds 10 reactions and 8 genes.

1. acetyl-CoA C-acyltransferase (butanoyl-CoA) (r) (ACACT2r), EC 2.3.1.16
   Acetyl-CoA + Butanoyl-CoA ⇌ 3-Oxohexanoyl-CoA + Coenzyme A  (cytosol)
   Genes: (ECP02994389_RS12660 or ECP02994389_RS20735 or ECP02994389_RS12040) or (ECP02994389_RS15160 or ECP02994389_RS20735 or ECP02994389_RS12040 or ECP02994389_RS12660)

2. acetyl-CoA C-acyltransferase (hexanoyl-CoA) (r) (ACACT3r), EC 2.3.1.16
   Acetyl-CoA + Hexanoyl-CoA (n-C6:0CoA) ⇌ 3-Oxooctanoyl-CoA + Coenzyme A  (cytosol)
   Genes: ECP02994389_RS20735 or ECP02994389_RS12040 or ECP02994389_RS12660

3. acetyl-CoA C-acyltransferase (octanoyl-CoA) (r) (ACACT4r), EC 2.3.1.16
   Acetyl-CoA + Octanoyl-CoA (n-C8:0CoA) ⇌ 3-Oxodecanoyl-CoA + Coenzyme A  (cytosol)
   Genes: ECP02994389_RS12660 or ECP02994389_RS12040 or ECP02994389_RS20735

4. acetyl-CoA C-acyltransferase (decanoyl-CoA) (r) (ACACT5r), EC 2.3.1.16
   Acetyl-CoA + Decanoyl-CoA (n-C10:0CoA) ⇌ 3-Oxododecanoyl-CoA + Coenzyme A  (cytosol)
   Genes: ECP02994389_RS12660 or ECP02994389_RS12040 or ECP02994389_RS20735

5. acetyl-CoA C-acyltransferase (dodecanoyl-CoA) (r) (ACACT6r), EC 2.3.1.16
   Acetyl-CoA + Dodecanoyl-CoA (n-C12:0CoA) ⇌ 3-Oxotetradecanoyl-CoA + Coenzyme A  (cytosol)
   Genes: ECP02994389_RS12040 or ECP02994389_RS20735 or ECP02994389_RS12660

6. acetyl-CoA C-acyltransferase (tetradecanoyl-CoA) (r) (ACACT7r), EC 2.3.1.16
   Acetyl-CoA + Tetradecanoyl-CoA (n-C14:0CoA) ⇌ 3-oxopalmitoyl-CoA(4-) + Coenzyme A  (cytosol)
   Genes: ECP02994389_RS12660 or ECP02994389_RS20735 or ECP02994389_RS12040

7. Acetyl Coenzyme A Acp Transacylase (ACOATA), EC 2.3.1.38
   acyl carrier protein + Acetyl-CoA ⇌ Acetyl-ACP + Coenzyme A  (cytosol)
   Genes: ECP02994389_RS06300 and ECP02994389_RS06320

8. Butyrobetainyl-CoA conversion to crotonobetainyl-CoA (BBTCOAOX)
   gamma-butyrobetainyl-CoA + Nicotinamide adenine dinucleotide ⇌ crotonobetainyl-CoA + proton + Nicotinamide adenine dinucleotide - reduced  (cytosol)

9. crotonobetainyl-CoA: carnitine CoA transferase (CRNCBCT), EC 2.8.3.21
   L-Carnitine + crotonobetainyl-CoA ⇌ L-Carnitinyl-CoA + crotonobetaine  (cytosol)
   Genes: ECP02994389_RS00130

10. Malonyl Coenzyme A-Acp Transacylase (MCOATA), EC 2.3.1.85
   acyl carrier protein + Malonyl-CoA ⇌ Coenzyme A + Malonyl-[acyl-carrier protein]  (cytosol)
   Genes: ECP02994389_RS06305

Genes: ECP02994389_RS12660, ECP02994389_RS20735, ECP02994389_RS12040, ECP02994389_RS15160, ECP02994389_RS06300, ECP02994389_RS06320, ECP02994389_RS00130, ECP02994389_RS06305